Lactobacillus plantarum strain GB-LP1 (Tjmoutinho/Lactobacillus): Riboflavin metabolism
Organism: Lactiplantibacillus plantarum
8 reactions and 6 genes.
The model file names no subsystems; reactions are grouped by the subsystem or pathway that their identifiers have in BiGG, VMH, KEGG or MetaCyc, so a group may be only a fragment of its pathway.

- D-Ribulose5-phosphate -> Formate + H+ + 3-4-dihydroxy-2-butanone4-phosphate in the cytosol. D-ribulose 5-phosphate formate-lyase (L-3,4-dihydroxybutan-2-one 4-phosphate-forming) (EC 4.1.99.12), encoded by 1590_._551_._peg_._1136 and 1590_._551_._peg_._1136.
- 4--1-D-Ribitylamino-5-aminouracil + 3-4-dihydroxy-2-butanone4-phosphate <-> 2 H2O + Phosphate + H+ + 6-7-Dimethyl-8--1-D-ribityllumazine in the cytosol. 5-amino-6-(D-ribitylamino)uracil butanedionetransferase (EC 2.5.1.78), encoded by 1590_._551_._peg_._1137.
- H+ + 2 6-7-Dimethyl-8--1-D-ribityllumazine -> Riboflavin + 4--1-D-Ribitylamino-5-aminouracil in the cytosol. 6,7-Dimethyl-8-(1-D-ribityl)lumazine:6,7-dimethyl-8-(1-D-ribityl)lumazine 2,3-butanediyltransferase (EC 2.5.1.9), encoded by 1590_._551_._peg_._1135.
- ATP + Riboflavin <-> ADP + FMN + H+ in the cytosol. ATP:riboflavin 5'-phosphotransferase (EC 2.7.1.26), encoded by (1590_._551_._peg_._1678 or 1590_._551_._peg_._673) and (1590_._551_._peg_._1678 or 1590_._551_._peg_._673).
- ATP + FMN -> PPi + FAD in the cytosol. ATP:FMN adenylyltransferase (EC 2.7.7.2), encoded by (1590_._551_._peg_._1678 or 1590_._551_._peg_._673) and (1590_._551_._peg_._1678 or 1590_._551_._peg_._673).
- 3 H2O + GTP -> PPi + Formate + 3 H+ + 2,5-Diamino-6-(5'-phosphoribosylamino)-4-pyrimidineone in the cytosol. GTP 7,8-8,9-dihydrolase (diphosphate-forming) (EC 3.5.4.25), encoded by 1590_._551_._peg_._1136.
- H2O + H+ + 2,5-Diamino-6-(5'-phosphoribosylamino)-4-pyrimidineone -> NH3 + 5-Amino-6--5-phosphoribosylaminouracil in the cytosol. 2,5-Diamino-6-hydroxy-4-(5-phosphoribosylamino)-pyrimidine 2-aminohydrolase (EC 3.5.4.26), encoded by 1590_._551_._peg_._1134 and 1590_._551_._peg_._1134.
- NADP + 5-Amino-6--5-phosphoribitylaminouracil <-> NADPH + H+ + 5-Amino-6--5-phosphoribosylaminouracil in the cytosol. 5-amino-6-(5-phosphoribitylamino)uracil:NADP+ 1'-oxidoreductase (EC 1.1.1.193), encoded by 1590_._551_._peg_._1134 or 1590_._551_._peg_._1134.

Genes: 1590_._551_._peg_._1136, 1590_._551_._peg_._1678, 1590_._551_._peg_._673, 1590_._551_._peg_._1137, 1590_._551_._peg_._1135, 1590_._551_._peg_._1134